Organism: Mus musculus
Category: Metabolic
Propagated by homology from PW041604

Reactions among these elements
1. Dihydroxyacetone phosphate + NADH => Glycerol 3-phosphate + NAD; catalyst: Glycerol-3-phosphate dehydrogenase [NAD(+)], cytoplasmic (Gpd1)
2. Isoeicosanoyl-CoA + Glycerol 3-phosphate => Coenzyme A + LysoPA(i-20:0/0:0); catalyst: Glycerol-3-phosphate acyltransferase (Gpam)
3. LysoPA(i-20:0/0:0) + Isotetracosanoyl-CoA => Coenzyme A + PA(i-20:0/i-24:0); catalyst: 1-Acyl-sn-glycerol-3-phosphate acyltransferase (Agpat2)
4. PA(i-20:0/i-24:0) + Water => DG(i-20:0/i-24:0/0:0) + Phosphate; catalyst: Phosphatidate phosphatase (Lpin1)
5. DG(i-20:0/i-24:0/0:0) + Isopentadecanoyl-CoA => TG(i-20:0/i-24:0/i-15:0) + Coenzyme A; catalyst: Diacylglycerol O-acyltransferase

Proteins
Glycerol-3-phosphate dehydrogenase [NAD(+)], cytoplasmic (Gpd1, P13707)

Metabolites
Coenzyme A; DG(i-20:0/i-24:0/0:0); Dihydroxyacetone phosphate; Glycerol 3-phosphate; Hydrogen Ion; Isoeicosanoyl-CoA; Isopentadecanoyl-CoA; Isotetracosanoyl-CoA; LysoPA(i-20:0/0:0); NAD; NADH; PA(i-20:0/i-24:0); Phosphate; TG(i-20:0/i-24:0/i-15:0); Water

Summary
A triglyceride (TG, triacylglycerol, TAG, or triacylglyceride) is an ester derived from glycerol and three fatty acids. Triglycerides are the main constituents of body fat in humans and other animals, as well as vegetable fat. They are also present in the blood to enable the bidirectional transference of adipose fat and blood glucose from the liver, and are a major component of human skin oils. (Wikipedia) De novo biosynthesis of triglycerides is also known as the phosphatidic acid pathway, and it is mainly associated with the liver and adipose tissue. All membrane-localized enzymes are coloured dark green in the image. First, dihydroxyacetone phosphate (or glycerone phosphate) from glycolysis is used by the cytosolic enzyme glycerol-3-phosphate dehydrogenase [NAD(+)] to synthesize sn-glycerol 3-phosphate. Second, the mitochondrial outer membrane enzyme glycerol-3-phosphate acyltransferase esterifies an acyl-group to the sn-1 position of sn-glycerol 3-phosphate to form 1-acyl-sn-glycerol 3-phosphate (lysophosphatidic acid or LPA). The next three steps are localized to the endoplasmic reticulum membrane. The enzyme 1-acyl-sn-glycerol-3-phosphate acyltransferase converts LPA into phosphatidic acid (1,2-diacyl-sn-glycerol 3-phosphate) by esterifying an acyl-group to the sn-2 position of the glycerol backbone. Next, magnesium-dependent phosphatidate phosphatase catalyzes the conversion of phosphatidic acid into diacylglycerol. Last, the enzyme diacylglycerol O-acyltransferase synthesizes triacylglycerol from diacylglycerol and a fatty acyl-CoA.

Pathway: De Novo Triacylglycerol Biosynthesis TG(i-20:0/i-24:0/i-15:0) (PW149748)